Cardiolipin Biosynthesis CL(a-13:0/i-20:0/i-24:0/i-20:0)[rac] (SMP0579177)

Organism: Bos taurus
Category: Metabolite Pathway / Metabolic
Propagated by homology from SMP0478112

Description
Cardiolipin (CL) is an important component of the inner mitochondrial membrane where it constitutes about 20% of the total lipid composition. It is essential for the optimal function of numerous enzymes that are involved in mitochondrial energy metabolism (Wikipedia). Cardiolipin biosynthesis occurs mainly in the mitochondria, but there also exists an alternative synthesis route for CDP-diacylglycerol that takes place in the endoplasmic reticulum. This second route may supplement this pathway. All membrane-localized enzymes are coloured dark green in the image. First, dihydroxyacetone phosphate (or glycerone phosphate) from glycolysis is used by the cytosolic enzyme glycerol-3-phosphate dehydrogenase [NAD(+)] to synthesize sn-glycerol 3-phosphate. Second, the mitochondrial outer membrane enzyme glycerol-3-phosphate acyltransferase esterifies an acyl-group to the sn-1 position of sn-glycerol 3-phosphate to form 1-acyl-sn-glycerol 3-phosphate (lysophosphatidic acid or LPA). Third, the enzyme 1-acyl-sn-glycerol-3-phosphate acyltransferase converts LPA into phosphatidic acid (PA or 1,2-diacyl-sn-glycerol 3-phosphate) by esterifying an acyl-group to the sn-2 position of the glycerol backbone. PA is then transferred to the inner mitochondrial membrane to continue cardiolipin synthesis. Fourth, magnesium-dependent phosphatidate cytidylyltransferase catalyzes the conversion of PA into CDP-diacylglycerol. Fifth, CDP-diacylglycerol--glycerol-3-phosphate 3-phosphatidyltransferase synthesizes phosphatidylglycerophosphate (PGP). Sixth, phosphatidylglycerophosphatase and protein-tyrosine phosphatase dephosphorylates PGP to form phosphatidylglycerol (PG). Last, cardiolipin synthase catalyzes the synthesis of cardiolipin by transferring a phosphatidyl group from a second CDP-diacylglycerol to PG. It requires a divalent metal cation cofactor.

Reactions among these elements
1. Dihydroxyacetone phosphate + NADH => Glycerol 3-phosphate + NAD; enzyme: Glycerol-3-phosphate dehydrogenase [NAD(+)], cytoplasmic (GPD1)
2. Anteisotridecanoyl-CoA + Glycerol 3-phosphate => Coenzyme A + LysoPA(a-13:0/0:0); enzyme: Glycerol-3-phosphate acyltransferase
3. LysoPA(a-13:0/0:0) + Isoeicosanoyl-CoA => PA(a-13:0/i-20:0) + Coenzyme A; enzyme: 1-Acyl-sn-glycerol-3-phosphate acyltransferase epsilon
4. Cytidine triphosphate + PA(a-13:0/i-20:0) => Pyrophosphate + CDP-DG(a-13:0/i-20:0); enzyme: Phosphatidate cytidylyltransferase 2
5. CDP-DG(a-13:0/i-20:0) + Glycerol 3-phosphate => PGP(a-13:0/i-20:0) + Cytidine monophosphate; enzyme: CDP-diacylglycerol--glycerol-3-phosphate 3-phosphatidyltransferase, mitochondrial

Proteins
Glycerol-3-phosphate dehydrogenase [NAD(+)], cytoplasmic (GPD1, Q5EA88); Glycerol-3-phosphate dehydrogenase [NAD(+)], cytoplasmic (GPD1, Q2HJE6); Phosphatidate cytidylyltransferase 2 (CDS2, A0JNC1); CDP-diacylglycerol--glycerol-3-phosphate 3-phosphatidyltransferase, mitochondrial (PGS1, Q2KJ28); Glycerol-3-phosphate acyltransferase; 1-Acyl-sn-glycerol-3-phosphate acyltransferase epsilon; Phosphatidylglycerophosphatase and protein-tyrosine phosphatase 1; Cardiolipin synthase

Genes in the diagram
GPAM, AGPAT4, PTPMT1, CRLS1

Metabolites
Anteisotridecanoyl-CoA; CDP-DG(a-13:0/i-20:0); CDP-DG(i-24:0/i-20:0); Coenzyme A; Cytidine monophosphate; Cytidine triphosphate; Dihydroxyacetone phosphate; Glycerol 3-phosphate; Hydrogen Ion; Isoeicosanoyl-CoA; LysoPA(a-13:0/0:0); NAD; NADH; PA(a-13:0/i-20:0); PG(16:0/16:0); PGP(a-13:0/i-20:0); Phosphate; Pyrophosphate; Water

References
PMID 16305752, PMID 16276094, PMID 19393038